One subsystem of 1167_or_mb1_mdr_rdr_dp_mb2_lib_bz_fix (JorgeAEP/JorgeEspejel_MasterThesis), a genome-scale metabolic model of an organism or community that the file does not name: 3 reactions and 7 genes.
The model file names no subsystems; reactions are grouped by the subsystem or pathway that their identifiers have in BiGG, VMH, KEGG or MetaCyc, so a group may be only a fragment of its pathway.

1. B-ketoacyl synthetase (octadecanoate), EC 2.3.1.41
   Acetyl-CoA + 23 H+ + 8 Malonyl CoA + 16 NADPH => 8 CO2 + 9 CoA + 7 H2O + 16 NADP+ + Octadecanoate (n-C18:0)  (cytosol)
   Genes: (BDLOJB_01721 and BDLOJB_02633 and BDLOJB_03252 and BDLOJB_04902) or (BDLOJB_01595 and BDLOJB_02566 and BDLOJB_02633 and BDLOJB_03252 and BDLOJB_04209 and BDLOJB_04902)
   MetaNetX MNXR100911

2. B-ketoacyl synthetase (n-C18:1)
   Acetyl-CoA + 22 H+ + 8 Malonyl CoA + 15 NADPH => 8 CO2 + 9 CoA + 7 H2O + 15 NADP+ + Octadecenoate (n-C18:1)  (cytosol)
   Genes: (BDLOJB_01721 and BDLOJB_02633 and BDLOJB_03252 and BDLOJB_04902) or (BDLOJB_01595 and BDLOJB_02566 and BDLOJB_02633 and BDLOJB_03252 and BDLOJB_04209 and BDLOJB_04902)
   MetaNetX MNXR100915

3. B-ketoacyl synthetase (n-C16:1)
   Acetyl-CoA + 19 H+ + 7 Malonyl CoA + 13 NADPH => 7 CO2 + 8 CoA + 6 H2O + Hexadecenoate (n-C16:1) + 13 NADP+  (cytosol)
   Genes: (BDLOJB_01721 and BDLOJB_02633 and BDLOJB_03252 and BDLOJB_04902) or (BDLOJB_01595 and BDLOJB_02566 and BDLOJB_02633 and BDLOJB_03252 and BDLOJB_04209 and BDLOJB_04902)
   MetaNetX MNXR100923

Subsystem: Fatty acid synthesis